Tryptophan metabolism in Listeria monocytogenes serotype 4b str. LL195
Subsystem of Path2Models BMID000000142225, a genome-scale metabolic model of Listeria monocytogenes serotype 4b str. LL195. It holds 3 reactions and 4 genes.
The model assigns no subsystems; reactions are grouped by the KEGG pathway of their KEGG reaction, so a group may be only a fragment of its pathway. Arrows are two-way because the pipeline did not curate directions.

1. Acetyl-CoA:acetyl-CoA C-acetyltransferase (MNXR341_i), EC 2.3.1.16, 2.3.1.9
   CoA + acetoacetyl-CoA(4-) <-> 2 acetyl-CoA(4-)  (intracellular)
   Genes: BN389_14400
   KEGG R00238

2. R02670 (MNXR46091_i), EC 1.11.1.21, 1.11.1.6
   2 H(+) + 2 hydrogen peroxide + 2 superoxide + Cinnavalininate <-> 2 3-hydroxyanthranilate + 4 dioxygen  (intracellular)
   Genes: BN389_27650
   KEGG R02670

3. Indole-3-acetamide amidohydrolase (MNXR55042_i), EC 3.5.1.4
   H2O + indole-3-acetamide <-> NH4(+) + indole-3-acetate  (intracellular)
   Genes: BN389_08770 or BN389_25630
   KEGG R03096